One subsystem of AGORA2 Streptococcus agalactiae FSL S3 170, a genome-scale metabolic model of Streptococcus agalactiae FSL S3 170, version 2.01: 12 reactions and 3 genes.

1. Cobinamide adenyltransferase, EC 2.5.1.17
   ATP + Cobinamide + proton <=> Adenosyl cobinamide + triphosphate(5-)  (cytosol)

2. Adenosyl cobinamide kinase, EC 2.7.1.156
   Adenosyl cobinamide + ATP => Adenosyl cobinamide phosphate + ADP + proton  (cytosol)

3. Adenosyl cobinamide phosphate guanyltransferase, EC 2.7.1.156
   Adenosyl cobinamide phosphate + GTP + proton => Adenosine-GDP-cobinamide + Diphosphate  (cytosol)

4. Adenosylcobalamin 5-phosphate synthase, EC 3.1.3.73
   Adenosine-GDP-cobinamide + N1-(alpha-D-ribosyl)-5,6-dimethylbenzimidazole => Adenosylcobalamin + GMP + proton  (cytosol)

5. precorrin-8X methylmutase, EC 5.4.1.2
   cobalt-precorrin 8 <=> Cobyrinate  (cytosol)
   Genes: WP_000222539.1 or SAG0034_RS13820 or QOR44_RS02715 [WP_001106845.1]

6. Oxygen Independent coproporphyrinogen-III oxidase, EC 1.3.99.22
   2 S-Adenosyl-L-methionine + Coproporphyrinogen III => 2 Carbon dioxide + 2 5-Deoxyadenosine + 2 L-methionine + Protoporphyrinogen IX  (cytosol)

7. protoporphyrinogen oxidase (anaerobic), EC 1.3.3.4
   3 Fumarate + Protoporphyrinogen IX => Protoporphyrin + 3 Succinate  (cytosol)

8. precorrin-8X methylmutase, EC 5.4.1.2
   proton + Precorrin 8 => Hydrogenobyrinate  (cytosol)
   Genes: WP_000222539.1 or SAG0034_RS13820 or QOR44_RS02715 [WP_001106845.1]

9. alpha-ribazole 5-phosphate phosphatase, EC 3.1.3.-
   N1-(5-Phospho-alpha-D-ribosyl)-5,6-dimethylbenzimidazole + Water => hydrogenphosphate + N1-(alpha-D-ribosyl)-5,6-dimethylbenzimidazole  (cytosol)

10. uroporphyrinogen methyltransferase, EC 2.1.1.107
   2 S-Adenosyl-L-methionine + Uroporphyrinogen III => 2 S-Adenosyl-L-homocysteine + dihydrosirohydrochlorin + proton  (cytosol)

11. sirohydrochlorin dehydrogenase (NAD), EC 1.3.1.76, 2.1.1.107
   dihydrosirohydrochlorin + Nicotinamide adenine dinucleotide => proton + Nicotinamide adenine dinucleotide - reduced + sirohydrochlorin  (cytosol)

12. sirohydrochlorin ferrochelatase, EC 2.1.1.107, 1.3.1.76, 4.99.1.4
   Fe2+ + sirohydrochlorin => 3 proton + Siroheme  (cytosol)

Subsystem: Vitamin B12 metabolism